One subsystem of AGORA2 Salmonella enterica subsp enterica serovar Typhimurium str STm3, a genome-scale metabolic model of Salmonella enterica subsp enterica serovar Typhimurium str STm3, version 2.01: 6 reactions and 17 genes.

1. Oxaloacetate Decarboxylase, EC 1.1.1.38, 1.1.1.40, 4.1.1.-, 4.1.1.3
   H+ + Oxaloacetate -> CO2 + Pyruvate  (cytosol)
   Genes: (B573_RS43685 or B573_RS33005) or (B573_RS33015 or B573_RS35525) or (B573_RS28090 or B573_RS36655)

2. Propanoate:CoA ligase (AMP-forming) irreversible
   ATP + H+ + Propionate -> Propinol adenylate + Diphosphate  (cytosol)
   Genes: B573_RS50310 or WP_000083882.1

3. Propinol Adenylate:Coa Ligase (AMP-Forming) Ec:6.2.1.17 Ec:6.2.1.1
   Propinol adenylate + CoA <-> AMP + H+ + Propanoyl-CoA  (cytosol)
   Genes: B573_RS50310 or WP_000083882.1

4. ATP:(R)-Glycerate 3-Phosphotransferase Ec:2.7.1.31
   ATP + D-glycerate -> 3-Phospho-D-glycerate + ADP + H+  (cytosol)
   Genes: (WP_000706479.1 or B573_RS35960 or B573_RS46130 or WP_001520562.1 or B573_RS30040 or WP_000706331.1) or (B573_RS43925 or B573_RS45295)

5. Isocitrate:NADP+ Oxidoreductase (Decarboxylating) Ec:1.1.1.42
   Isocitrate + NADP+ <-> oxalatosuccinate(3-) + H+ + NADPH  (cytosol)
   Genes: B573_RS44945

6. Oxalosuccinate:NADP+ Oxidoreductase (Decarboxylating) Ec:1.1.1.42
   oxalatosuccinate(3-) + H+ -> 2-Oxoglutarate + CO2  (cytosol)
   Genes: B573_RS44945

Subsystem: Unassigned